One subsystem of Bacteroides_thetaiotaomicron (ChildrenGutMicrobialGEMs), a genome-scale metabolic model of Bacteroides thetaiotaomicron: 12 reactions.

1. D-Glucosamine 1-phosphate 1,6-phosphomutase, EC 5.4.2.10
   D-Glucosamine1-phosphate <-> D-Glucosamine phosphate  (cyrosol)

2. D-Glucosamine-6-phosphate ketol-isomerase(deaminating), EC 3.5.99.6
   H2O + D-Glucosamine phosphate -> NH3 + D-fructose-6-phosphate  (cyrosol)

3. N-Acetyl-D-glucosamine-6-phosphate amidohydrolase, EC 3.5.1.25
   H2O + N-Acetyl-D-glucosamine 6-phosphate <-> Acetate + D-Glucosamine phosphate  (cyrosol)

4. Hexosaminidase, EC 3.2.1.52
   H2O + Chitobiose -> 2 N-Acetyl-D-glucosamine  (cyrosol)

5. N-Acyl-D-glucosamine 2-epimerase, EC 5.1.3.8
   N-Acetyl-D-glucosamine <-> N-Acetyl-D-mannosamine  (cyrosol)

6. UDP-N-acetylmuramate:NADP+ oxidoreductase, EC 1.1.1.158
   NADP + UDP-MurNAc <-> H+ + NADPH + UDP-N-acetylglucosamine enolpyruvate  (cyrosol)

7. Phosphoenolpyruvate:UDP-N-acetyl-D-glucosamine, EC 2.5.1.7
   UDP-N-acetylglucosamine + Phosphoenolpyruvate <-> H+ + Phosphate + UDP-N-acetylglucosamine enolpyruvate  (cyrosol)

8. N-Acetyl-D-glucosamine 1-phosphate 1,6-phosphomutase, EC 5.4.2.3
   N-Acetyl-D-glucosamine 6-phosphate -> N-Acetyl-D-glucosamine1-phosphate  (cyrosol)
   Genes: unknown gene

9. UTP:N-acetyl-alpha-D-glucosamine-1-phosphate uridylyltransferase, EC 2.7.7.23
   UTP + N-Acetyl-D-glucosamine1-phosphate -> PPi + UDP-N-acetylglucosamine  (cyrosol)
   Genes: unknown gene

10. UDP-N-acetyl-D-glucosamine 4-epimerase, EC 5.1.3.2
   UDP-N-acetylglucosamine <-> UDP-N-acetyl-D-galactosamine  (cyrosol)

11. UDP-N-acetyl-D-glucosamine 2-epimerase, EC 5.1.3.14
   H2O + UDP-N-acetylglucosamine -> UDP + N-Acetyl-D-mannosamine  (cyrosol)

12. UDP-N-acetyl-D-glucosamine 2-epimerase, EC 5.1.3.14
   UDP-N-acetylglucosamine <-> UDP-N-acetyl-D-mannosamine  (cyrosol)

Subsystem: Amino sugar and nucleotide sugar metabolism